AGORA2 Staphylococcus lugdunensis HKU09 01: Terpenoid backbone biosynthesis
Organism: Staphylococcus lugdunensis HKU09 01
6 reactions and 3 genes.

- 4-(cytidine 5-diphospho)-2-C-methyl-D-erythritol + ATP => 2-phospho-4-(cytidine 5-diphospho)-2-C-methyl-D-erythritol + ADP + H+ in the cytosol. 4-(cytidine 5-diphospho)-2-C-methyl-D-erythritol kinase (EC 2.7.1.148), encoded by g.3016.peg.1920.
- Dehydrosqualene + 3 FAD => 4,4-Diaponeurosporene + 3 FADH2 in the cytosol. Dehydrosqualene desaturase (EC 1.14.99.-) (EC 1.3.8.2), encoded by g.3016.peg.586.
- 2-trans,6-trans,10-trans-geranylgeranyl diphosphate(3-) + Isopentenyl diphosphate => all-trans-Pentaprenyl diphosphate + Diphosphate in the cytosol. geranylgeranyltranstransferase (EC 2.5.1.81), encoded by g.3016.peg.400.
- Isopentenyl diphosphate + all-trans-Pentaprenyl diphosphate => all-trans-Hexaprenyl diphosphate + Diphosphate in the cytosol. trans-pentaprenyltranstransferase (EC 2.5.1.90), encoded by g.3016.peg.400.
- all-trans-Hexaprenyl diphosphate + Isopentenyl diphosphate => all-trans-Heptaprenyl diphosphate + Diphosphate in the cytosol. trans-hexaprenyltranstransferase (EC 2.5.1.30), encoded by g.3016.peg.400 and unknown gene.
- all-trans-Heptaprenyl diphosphate + Isopentenyl diphosphate => all-trans-Octaprenyl diphosphate + Diphosphate in the cytosol. all-trans-Heptaprenyltransferase (EC 2.5.1.90), no gene assigned.

Genes: g.3016.peg.1920, g.3016.peg.586, g.3016.peg.400